One subsystem of AGORA2 Staphylococcus aureus subsp aureus CIG1267, a genome-scale metabolic model of Staphylococcus aureus subsp aureus CIG1267, version 2.01: 10 reactions and 8 genes.

reaction | equation | compartment | EC | gene rule | PMID
NAD Kinase | ATP + NAD+ -> ADP + H+ + NADP+ | cytosol | 2.7.1.23 | DH62_RS11485 | -
NAD kinase (dTTP) | dTTP + NAD+ -> dTDP + H+ + NADP+ | cytosol | 2.7.1.23 | DH62_RS11485 | -
Purine-Nucleoside Phosphorylase | phosphate + N-Ribosylnicotinamide <-> H+ + Nicotinamide + alpha-D-Ribose 1-phosphate | cytosol | 2.4.2.-, 2.4.2.1 | DH62_RS07430 or DH62_RS18855 | -
nicotinamidase | H2O + Nicotinamide -> Nicotinate + Ammonium | cytosol | 3.5.1.19 | DH62_RS17635 | -
NAPRTase | H+ + Nicotinate + 5-Phospho-alpha-D-ribose 1-diphosphate -> Nicotinate D-ribonucleotide + Diphosphate | cytosol | 2.4.2.11 | DH62_RS17605 | -
Nicotinate-Nucleotide Adenylyltransferase | ATP + H+ + Nicotinate D-ribonucleotide -> Deamino-NAD+ + Diphosphate | cytosol | 2.7.7.1, 2.7.7.18 | 931452.3.2177_4.peg | -
NAD synthase (nh3) | ATP + Deamino-NAD+ + Ammonium -> AMP + H+ + NAD+ + Diphosphate | cytosol | 6.3.1.5, 6.3.5.1 | 931452.3.2618.peg | -
Nicotinate-nucleotide dimethylbenzimidazole phosphoribosyltransferase | 5,6-Dimethylbenzimidazole + Nicotinate D-ribonucleotide -> N1-(5-Phospho-alpha-D-ribosyl)-5,6-dimethylbenzimidazole + H+ + Nicotinate | cytosol | 2.4.2.21 | - | -
nucleotide phosphatase | H+ + Nicotinate + alpha-D-Ribose 1-phosphate <-> Nicotinate D-ribonucleoside + phosphate | cytosol | 2.4.2.1 | DH62_RS18855 or DH62_RS07430 | -
Nicotinate D-Ribonucleotide Phosphohydrolase | H2O + Nicotinate D-ribonucleotide -> Nicotinate D-ribonucleoside + phosphate | cytosol | 3.1.3.-, 3.1.3.5 | DH62_RS06870 | -

Genes: DH62_RS11485, 931452.3.2618.peg, DH62_RS17605, DH62_RS17635, 931452.3.2177_4.peg, DH62_RS18855, DH62_RS07430, DH62_RS06870

Subsystem: NAD metabolism